One subsystem of KBase model GCF_001420855.1, a genome-scale metabolic model of Bacillus thuringiensis: 11 reactions and 13 genes.
The model file names no subsystems; reactions are grouped by the subsystem or pathway that their identifiers have in BiGG, VMH, KEGG or MetaCyc, so a group may be only a fragment of its pathway.

1. CoA:apo-[acyl-carrier-protein] pantetheinephosphotransferase, EC 2.7.8.-, 2.7.8.7
   CoA + apo-ACP <=> Adenosine 3-5-bisphosphate + ACP  (cytosol)
   Genes: AQ980_RS00440
   KEGG R01625

2. ATP:pantothenate 4'-phosphotransferase, EC 2.7.1.33
   ATP + PAN <=> ADP + H+ + 4-phosphopantothenate  (cytosol)
   Genes: AQ980_RS01390 or AQ980_RS15480
   KEGG R03018

3. (R)-4'-Phosphopantothenate:L-cysteine ligase, EC 6.3.2.5
   CTP + L-Cysteine + 4-phosphopantothenate => PPi + CMP + 2 H+ + (R)-4'-Phosphopantothenoyl-L-cysteine  (cytosol)
   Genes: AQ980_RS10375 and AQ980_RS15595
   KEGG R04231

4. N-[(R)-4'-Phosphopantothenoyl]-L-cysteine carboxy-lyase, EC 4.1.1.36
   H+ + (R)-4'-Phosphopantothenoyl-L-cysteine => CO2 + Phosphopantetheine  (cytosol)
   Genes: AQ980_RS10375 and AQ980_RS15595
   KEGG R03269

5. ATP:pantetheine-4'-phosphate adenylyltransferase, EC 2.7.7.3
   ATP + Phosphopantetheine <=> PPi + Dephospho-CoA  (cytosol)
   Genes: AQ980_RS10080
   KEGG R03035

6. ATP:dephospho-CoA 3'-phosphotransferase, EC 2.7.1.24
   ATP + Dephospho-CoA => ADP + CoA + H+  (cytosol)
   Genes: AQ980_RS06855
   KEGG R00130

7. (R)-4'-Phosphopantothenate:L-cysteine ligase, EC 6.3.2.5, 6.3.2.51
   ATP + L-Cysteine + 4-phosphopantothenate => PPi + AMP + 2 H+ + (R)-4'-Phosphopantothenoyl-L-cysteine  (cytosol)
   Genes: AQ980_RS10375 and AQ980_RS15595
   KEGG R04230

8. (R)-Pantoate:NADP+ 2-oxidoreductase, EC 1.1.1.169
   NADP + Pantoate <=> NADPH + H+ + 2-Dehydropantoate  (cytosol)
   Genes: (AQ980_RS20495 and AQ980_RS22430) or (AQ980_RS10125 and AQ980_RS20395)
   KEGG R02472

9. 5,10-Methylenetetrahydrofolate:3-methyl-2-oxobutanoate hydroxymethyltransferase, EC 2.1.2.11
   H2O + 3-Methyl-2-oxobutanoate + 5-10-Methylenetetrahydrofolate <=> Tetrahydrofolate + 2-Dehydropantoate  (cytosol)
   Genes: AQ980_RS21730
   KEGG R01226

10. 2,3-Dihydroxy-3-methylbutanoate:NADP+ oxidoreductase (isomerizing), EC 1.1.1.86
   NADPH + H+ + ALCTT <=> NADP + 2,3-Dihydroxy-isovalerate  (cytosol)
   Genes: AQ980_RS20495 and AQ980_RS22430
   KEGG R03051

11. 2,3-Dihydroxy-3-methylbutanoate hydro-lyase, EC 4.2.1.9
   2,3-Dihydroxy-isovalerate => H2O + 3-Methyl-2-oxobutanoate  (cytosol)
   Genes: AQ980_RS20490
   KEGG R01209

Genes: AQ980_RS10375, AQ980_RS15595, AQ980_RS20490, AQ980_RS06855, AQ980_RS10080, AQ980_RS00440, AQ980_RS01390, AQ980_RS15480, AQ980_RS20495, AQ980_RS22430, AQ980_RS10125, AQ980_RS20395, AQ980_RS21730

Subsystem: Pantothenate and CoA biosynthesis